# Cardiolipin Biosynthesis CL(11:0/18:0/i-20:0/i-21:0) (SMP0185231)

Organism: Homo sapiens
Category: Metabolite Pathway / Metabolic

## Description
Cardiolipin (CL) is an important component of the inner mitochondrial membrane where it constitutes about 20% of the total lipid composition. It is essential for the optimal function of numerous enzymes that are involved in mitochondrial energy metabolism (Wikipedia). Cardiolipin biosynthesis occurs mainly in the mitochondria, but there also exists an alternative synthesis route for CDP-diacylglycerol that takes place in the endoplasmic reticulum. This second route may supplement this pathway. All membrane-localized enzymes are coloured dark green in the image. First, dihydroxyacetone phosphate (or glycerone phosphate) from glycolysis is used by the cytosolic enzyme glycerol-3-phosphate dehydrogenase [NAD(+)] to synthesize sn-glycerol 3-phosphate. Second, the mitochondrial outer membrane enzyme glycerol-3-phosphate acyltransferase esterifies an acyl-group to the sn-1 position of sn-glycerol 3-phosphate to form 1-acyl-sn-glycerol 3-phosphate (lysophosphatidic acid or LPA). Third, the enzyme 1-acyl-sn-glycerol-3-phosphate acyltransferase converts LPA into phosphatidic acid (PA or 1,2-diacyl-sn-glycerol 3-phosphate) by esterifying an acyl-group to the sn-2 position of the glycerol backbone. PA is then transferred to the inner mitochondrial membrane to continue cardiolipin synthesis. Fourth, magnesium-dependent phosphatidate cytidylyltransferase catalyzes the conversion of PA into CDP-diacylglycerol. Fifth, CDP-diacylglycerol--glycerol-3-phosphate 3-phosphatidyltransferase synthesizes phosphatidylglycerophosphate (PGP). Sixth, phosphatidylglycerophosphatase and protein-tyrosine phosphatase dephosphorylates PGP to form phosphatidylglycerol (PG). Last, cardiolipin synthase catalyzes the synthesis of cardiolipin by transferring a phosphatidyl group from a second CDP-diacylglycerol to PG. It requires a divalent metal cation cofactor.

## Reactions among these elements
1. Dihydroxyacetone phosphate + NADH => Glycerol 3-phosphate + NAD; enzyme: Glycerol-3-phosphate dehydrogenase [NAD(+)], cytoplasmic (GPD1)

## Proteins
Glycerol-3-phosphate dehydrogenase [NAD(+)], cytoplasmic (GPD1, P21695); 1-Acyl-sn-glycerol-3-phosphate acyltransferase epsilon (AGPAT5, Q9NUQ2); Phosphatidate cytidylyltransferase 2 (CDS2, O95674); CDP-diacylglycerol--glycerol-3-phosphate 3-phosphatidyltransferase, mitochondrial (PGS1, Q32NB8); Phosphatidylglycerophosphatase and protein-tyrosine phosphatase 1 (PTPMT1, Q8WUK0); Cardiolipin synthase (CRLS1, Q9UJA2); Glycerol-3-phosphate acyltransferase

## Genes in the diagram
GPAM

## Metabolites
CDP-DG(i-20:0/i-21:0); Coenzyme A; Cytidine monophosphate; Cytidine triphosphate; Dihydroxyacetone phosphate; Glycerol 3-phosphate; Hydrogen Ion; NAD; NADH; PG(16:0/16:0); Phosphate; Pyrophosphate; Stearoyl-CoA; Undecanoyl-CoA; Water

## References
PMID 16678169, PMID 21173190, PMID 22409430, PMID 18238778, PMID 24549054, PMID 7772607, PMID 14702039, PMID 17974005